AGORA2 Streptococcus oralis SK1074: Alanine and aspartate metabolism
Organism: Streptococcus oralis SK1074
9 reactions and 9 genes.

1. L-alanine dehydrogenase (ALAD_L), EC 1.4.1.1
   L-alanine + H2O + NAD+ -> H+ + NADH + Ammonium + Pyruvate  (cytosol)
   Genes: 1095738.3.799.peg

2. Alanine Racemase (ALAR), EC 5.1.1.1
   L-alanine <-> D-alanine  (cytosol)
   Genes: 1095738.3.248.peg
   Rhea 20252; KEGG R00401; MetaNetX MNXR95693

3. D-alanine--D-alanine ligase (EC 6.3.2.4) (ALAALA)
   2 D-alanine + ATP -> ADP + D-Alanyl-D-alanine + H+ + phosphate  (cytosol)
   MetaNetX MNXR614

4. N-Acetyl-L-Aspartate Amidohydrolase (NACASPAH), EC 3.5.1.15
   N-acetyl-L-aspartate(2-) + H2O -> Acetate + L-aspartate  (cytosol)
   Genes: HMPREF1047_RS05315
   MetaNetX MNXR101806

5. Argininosuccinate Synthase (ARGSS), EC 6.3.4.5
   L-aspartate + ATP + L-citrulline -> AMP + N(omega)-(L-Arginino)succinate + H+ + Diphosphate  (cytosol)
   Genes: 1095738.3.1294_23.peg
   Rhea 10935; KEGG R01954; MetaNetX MNXR95949

6. Argininosuccinate Lyase (ARGSL), EC 4.3.2.1
   N(omega)-(L-Arginino)succinate <-> L-arginine + Fumarate  (cytosol)
   Genes: 1095738.3.1293_26.peg or 1095738.3.1571_25.peg
   Rhea 24023; KEGG R01086; MetaNetX MNXR95948

7. asparagine synthetase (ASNS2), EC 6.3.1.1
   L-aspartate + ATP + Ammonium -> AMP + L-asparagine + H+ + Diphosphate  (cytosol)
   Genes: 1095738.3.65.peg
   MetaNetX MNXR81756

8. L-Asparagine Amidohydrolase / Cyanoamino Acid Metabolism / Nitrogen Metabolism Ec:3.5.1.1 Ec:3.5.1.38 (r0127)
   L-asparagine + H2O -> L-aspartate + Ammonium  (cytosol)
   Genes: 1095738.3.41_15.peg
   MetaNetX MNXR81754

9. Aspartate Transaminase (ASPTA), EC 2.6.1.1
   2-Oxoglutarate + L-aspartate <-> L-glutamate + Oxaloacetate  (cytosol)
   Genes: 1095738.3.162.peg
   Rhea 21827; KEGG R00355; MetaNetX MNXR96079

Genes: 1095738.3.799.peg, 1095738.3.248.peg, 1095738.3.1293_26.peg, 1095738.3.1571_25.peg, 1095738.3.1294_23.peg, 1095738.3.65.peg, 1095738.3.162.peg, HMPREF1047_RS05315, 1095738.3.41_15.peg